# Histidine metabolism - Escherichia coli SMS-3-5 (environmental)
KEGG pathway ecm00340
Organism: Escherichia coli SMS-3-5 (environmental) (Prokaryotes > Bacteria > Enterobacteria > Escherichia)
Projected from a reference pathway through KEGG orthologs, so not all of it need apply to this organism.
Class: Metabolism > Amino acid metabolism

Histidine biosynthesis, PRPP => histidine (module M00026, complete in this genome)
1. 5-Phospho-alpha-D-ribose 1-diphosphate <=> 1-(5-Phospho-D-ribosyl)-ATP. 1-(5-Phospho-D-ribosyl)-ATP + Diphosphate <=> ATP + 5-Phospho-alpha-D-ribose 1-diphosphate (R01071, EC 2.4.2.17). Catalysed by ATP phosphoribosyltransferase: hisG (EcSMS35_1041).
2. 1-(5-Phospho-D-ribosyl)-ATP => Phosphoribosyl-AMP. 1-(5-Phospho-D-ribosyl)-ATP + H2O <=> Phosphoribosyl-AMP + Diphosphate (R04035, EC 3.6.1.31). Catalysed by phosphoribosyl-AMP cyclohydrolase / phosphoribosyl-ATP pyrophosphohydrolase: hisIE (EcSMS35_1034).
3. Phosphoribosyl-AMP => 5-(5-Phospho-D-ribosylaminoformimino)-1-(5-phosphoribosyl)-imidazole-4-carboxamide. Phosphoribosyl-AMP + H2O <=> 5-(5-Phospho-D-ribosylaminoformimino)-1-(5-phosphoribosyl)-imidazole-4-carboxamide (R04037, EC 3.5.4.19). Catalysed by phosphoribosyl-AMP cyclohydrolase / phosphoribosyl-ATP pyrophosphohydrolase: hisIE.
4. 5-(5-Phospho-D-ribosylaminoformimino)-1-(5-phosphoribosyl)-imidazole-4-carboxamide <=> N-(5'-Phospho-D-1'-ribulosylformimino)-5-amino-1-(5''-phospho-D-ribosyl)-4-imidazolecarboxamide (R04640, EC 5.3.1.16). Catalysed by phosphoribosylformimino-5-aminoimidazole carboxamide ribotide isomerase: hisA (EcSMS35_1036).
5. N-(5'-Phospho-D-1'-ribulosylformimino)-5-amino-1-(5''-phospho-D-ribosyl)-4-imidazolecarboxamide => D-erythro-1-(Imidazol-4-yl)glycerol 3-phosphate. N-(5'-Phospho-D-1'-ribulosylformimino)-5-amino-1-(5''-phospho-D-ribosyl)-4-imidazolecarboxamide + L-Glutamine <=> D-erythro-1-(Imidazol-4-yl)glycerol 3-phosphate + 1-(5'-Phosphoribosyl)-5-amino-4-imidazolecarboxamide + L-Glutamate (R04558, EC 4.3.2.10). Catalysed by imidazole glycerol-phosphate synthase subunit HisF: hisF (EcSMS35_1035); imidazole glycerol-phosphate synthase subunit HisH: hisH (EcSMS35_1037).
6. D-erythro-1-(Imidazol-4-yl)glycerol 3-phosphate => 3-(Imidazol-4-yl)-2-oxopropyl phosphate. D-erythro-1-(Imidazol-4-yl)glycerol 3-phosphate <=> 3-(Imidazol-4-yl)-2-oxopropyl phosphate + H2O (R03457, EC 4.2.1.19). Catalysed by imidazoleglycerol-phosphate dehydratase / histidinol-phosphatase: hisB (EcSMS35_1038).
7. 3-(Imidazol-4-yl)-2-oxopropyl phosphate <=> L-Histidinol phosphate. L-Histidinol phosphate + 2-Oxoglutarate <=> 3-(Imidazol-4-yl)-2-oxopropyl phosphate + L-Glutamate (R03243, EC 2.6.1.9). Catalysed by histidinol-phosphate aminotransferase: hisC (EcSMS35_1039).
8. L-Histidinol phosphate => L-Histidinol. L-Histidinol phosphate + H2O <=> L-Histidinol + Orthophosphate (R03013, EC 3.1.3.15). Catalysed by imidazoleglycerol-phosphate dehydratase / histidinol-phosphatase: hisB.
9. L-Histidinol => L-Histidinal. L-Histidinol + NAD+ <=> L-Histidinal + NADH + H+ (R03012, EC 1.1.1.23). Catalysed by histidinol dehydrogenase: hisD (EcSMS35_1040).
10. L-Histidinal => L-Histidine. L-Histidinal + H2O + NAD+ <=> L-Histidine + NADH + H+ (R01163, EC 1.1.1.23). Catalysed by histidinol dehydrogenase: hisD.

Modules complete in this genome
* Histidine biosynthesis, PRPP => histidine (M00026)
